Cardiolipin Biosynthesis CL(i-12:0/i-12:0/16:0/i-16:0) (SMP0553889)

Organism: Bos taurus
Category: Metabolite Pathway / Metabolic
Propagated by homology from SMP0375901

Description:
Cardiolipin (CL) is an important component of the inner mitochondrial membrane where it constitutes about 20% of the total lipid composition. It is essential for the optimal function of numerous enzymes that are involved in mitochondrial energy metabolism (Wikipedia). Cardiolipin biosynthesis occurs mainly in the mitochondria, but there also exists an alternative synthesis route for CDP-diacylglycerol that takes place in the endoplasmic reticulum. This second route may supplement this pathway. All membrane-localized enzymes are coloured dark green in the image. First, dihydroxyacetone phosphate (or glycerone phosphate) from glycolysis is used by the cytosolic enzyme glycerol-3-phosphate dehydrogenase [NAD(+)] to synthesize sn-glycerol 3-phosphate. Second, the mitochondrial outer membrane enzyme glycerol-3-phosphate acyltransferase esterifies an acyl-group to the sn-1 position of sn-glycerol 3-phosphate to form 1-acyl-sn-glycerol 3-phosphate (lysophosphatidic acid or LPA). Third, the enzyme 1-acyl-sn-glycerol-3-phosphate acyltransferase converts LPA into phosphatidic acid (PA or 1,2-diacyl-sn-glycerol 3-phosphate) by esterifying an acyl-group to the sn-2 position of the glycerol backbone. PA is then transferred to the inner mitochondrial membrane to continue cardiolipin synthesis. Fourth, magnesium-dependent phosphatidate cytidylyltransferase catalyzes the conversion of PA into CDP-diacylglycerol. Fifth, CDP-diacylglycerol--glycerol-3-phosphate 3-phosphatidyltransferase synthesizes phosphatidylglycerophosphate (PGP). Sixth, phosphatidylglycerophosphatase and protein-tyrosine phosphatase dephosphorylates PGP to form phosphatidylglycerol (PG). Last, cardiolipin synthase catalyzes the synthesis of cardiolipin by transferring a phosphatidyl group from a second CDP-diacylglycerol to PG. It requires a divalent metal cation cofactor.

Proteins:
Glycerol-3-phosphate dehydrogenase [NAD(+)], cytoplasmic (GPD1, Q5EA88); Glycerol-3-phosphate dehydrogenase [NAD(+)], cytoplasmic (GPD1, Q2HJE6); Phosphatidate cytidylyltransferase 2 (CDS2, A0JNC1); CDP-diacylglycerol--glycerol-3-phosphate 3-phosphatidyltransferase, mitochondrial (PGS1, Q2KJ28); Glycerol-3-phosphate acyltransferase; 1-Acyl-sn-glycerol-3-phosphate acyltransferase epsilon; Phosphatidylglycerophosphatase and protein-tyrosine phosphatase 1; Cardiolipin synthase

Genes in the diagram:
GPAM, AGPAT4, PTPMT1, CRLS1

Metabolites:
CDP-DG(i-12:0/i-12:0); Coenzyme A; Cytidine monophosphate; Cytidine triphosphate; Dihydroxyacetone phosphate; Glycerol 3-phosphate; Hydrogen Ion; Isododecanoyl-CoA; LysoPA(i-12:0/0:0); NAD; NADH; PA(i-12:0/i-12:0); PG(16:0/16:0); PGP(i-12:0/i-12:0); Phosphate; Pyrophosphate; Water

Reactions among these elements:
1. Dihydroxyacetone phosphate + NADH => Glycerol 3-phosphate + NAD; catalysed by Glycerol-3-phosphate dehydrogenase [NAD(+)], cytoplasmic (GPD1)
2. Isododecanoyl-CoA + Glycerol 3-phosphate => Coenzyme A + LysoPA(i-12:0/0:0); catalysed by Glycerol-3-phosphate acyltransferase
3. LysoPA(i-12:0/0:0) + Isododecanoyl-CoA => PA(i-12:0/i-12:0) + Coenzyme A; catalysed by 1-Acyl-sn-glycerol-3-phosphate acyltransferase epsilon
4. Cytidine triphosphate + PA(i-12:0/i-12:0) => Pyrophosphate + CDP-DG(i-12:0/i-12:0); catalysed by Phosphatidate cytidylyltransferase 2
5. CDP-DG(i-12:0/i-12:0) + Glycerol 3-phosphate => PGP(i-12:0/i-12:0) + Cytidine monophosphate; catalysed by CDP-diacylglycerol--glycerol-3-phosphate 3-phosphatidyltransferase, mitochondrial

References:
PMID 16305752, PMID 16276094, PMID 19393038